One subsystem of 1017.4 (emmamglass/ProbioticsAndWomensHealth), a genome-scale metabolic model of Capnocytophaga gingivalis: 43 reactions and 29 genes.
The model file names no subsystems; reactions are grouped by the subsystem or pathway that their identifiers have in BiGG, VMH, KEGG or MetaCyc, so a group may be only a fragment of its pathway.
Identifiers like cgh:CGC50_02860 are KEGG genes, often of other species, which seem to stand in for this genome's matching genes.

1. ACCOACr, EC 6.4.1.2
   Acetyl-CoA + ATP + H2CO3 -> Malonyl-CoA + ADP + Phosphate + H+  (cytosol)
   Genes: cgh:CGC50_02860 or cgh:CGC50_04940 or cgh:CGC50_01775 or cgh:CGC50_02855

2. FabD, EC 2.3.1.39, 2.3.1.85, 2.3.1.86
   H+ + Malonyl-CoA + ACP <-> CoA + Malonyl-acyl-carrierprotein-  (cytosol)
   Genes: cgh:CGC50_02995

3. 3-oxo-hexanoyl-[acyl-carrier protein] synthase, EC 2.3.1.179, 2.3.1.180, 2.3.1.41
   Butyryl-ACP + Malonyl-acyl-carrierprotein- <-> CO2 + 3-Oxohexanoyl-[acp] + ACP  (cytosol)
   Genes: cgh:CGC50_07230 or bdh:GV66_06750 or cgh:CGC50_06795 or aalg:AREALGSMS7_02721 or cgh:CGC50_07610 or cgh:CGC50_05870 or cgh:CGC50_08620 or aok:A3BBH6_12050

4. 3-Hydroxyhexanoyl-[Acyl-Carrier Protein] Reductase, EC 1.1.1.100, 2.3.1.85, 2.3.1.86
   NADP + D-3-Hydroxyhexanoyl-[acp] <-> NADPH + 3-Oxohexanoyl-[acp]  (cytosol)
   Genes: bha:BH0932 or oaq:DZC78_07250 or cgh:CGC50_04320 or cgh:CGC50_12710

5. 3-oxoacyl-[acyl-carrier-protein] synthase, EC 2.3.1.179, 2.3.1.180, 2.3.1.41
   Myristoyl-ACP + Malonyl-acyl-carrierprotein- <-> 3-oxohexadecanoyl-acp + CO2 + ACP  (cytosol)
   Genes: cgh:CGC50_07230 or bdh:GV66_06750 or cgh:CGC50_06795 or aalg:AREALGSMS7_02721 or cgh:CGC50_07610 or cgh:CGC50_05870 or cgh:CGC50_08620 or aok:A3BBH6_12050

6. (3R)-3-Hydroxypalmitoyl-[acyl-carrier-protein]:NADP+ oxidoreductase, EC 1.1.1.100, 2.3.1.85, 2.3.1.86
   NADP + 2 H+ + R-3-hydroxypalmitoyl-acyl-carrierprotein- <-> NADPH + 3-oxohexadecanoyl-acp  (cytosol)
   Genes: bha:BH0932 or oaq:DZC78_07250 or cgh:CGC50_04320 or cgh:CGC50_12710

7. 3-oxo-decanoyl-[acyl-carrier protein] synthase, EC 2.3.1.179, 2.3.1.180, 2.3.1.41
   Octanoyl-ACP + Malonyl-acyl-carrierprotein- <-> 3-oxodecanoyl-acp + CO2 + ACP  (cytosol)
   Genes: cgh:CGC50_07230 or bdh:GV66_06750 or cgh:CGC50_06795 or aalg:AREALGSMS7_02721 or cgh:CGC50_07610 or cgh:CGC50_05870 or cgh:CGC50_08620 or aok:A3BBH6_12050

8. (3R)-3-Hydroxydecanoyl-[acyl-carrier-protein]:NADP+ oxidoreductase, EC 1.1.1.100, 2.3.1.85, 2.3.1.86
   NADP + (R)-3-Hydroxydecanoyl-[acyl-carrier protein] <-> NADPH + H+ + 3-oxodecanoyl-acp  (cytosol)
   Genes: bha:BH0932 or oaq:DZC78_07250 or cgh:CGC50_04320 or cgh:CGC50_12710

9. Beta-Ketoacyl-Acp Synthetase, EC 2.3.1.179, 2.3.1.180, 2.3.1.41
   Dodecanoyl-ACP + Malonyl-acyl-carrierprotein- <-> 3-oxotetradecanoyl-acp + CO2 + ACP  (cytosol)
   Genes: cgh:CGC50_07230 or bdh:GV66_06750 or cgh:CGC50_06795 or aalg:AREALGSMS7_02721 or cgh:CGC50_07610 or cgh:CGC50_05870 or cgh:CGC50_08620 or aok:A3BBH6_12050

10. 3-Oxo-Meristoyl-[Acyl-Carrier Protein] Reductase, EC 1.1.1.100, 2.3.1.85, 2.3.1.86
   NADP + HMA <-> NADPH + 3-oxotetradecanoyl-acp  (cytosol)
   Genes: bha:BH0932 or oaq:DZC78_07250 or cgh:CGC50_04320 or cgh:CGC50_12710

11. 3-oxo-octanoyl-[acyl-carrier protein] synthase, EC 2.3.1.179, 2.3.1.180, 2.3.1.41
   Hexanoyl-ACP + H+ + Malonyl-acyl-carrierprotein- <-> 3-oxooctanoyl-acp + CO2 + ACP  (cytosol)
   Genes: cgh:CGC50_07230 or bdh:GV66_06750 or cgh:CGC50_06795 or aalg:AREALGSMS7_02721 or cgh:CGC50_07610 or cgh:CGC50_05870 or cgh:CGC50_08620 or aok:A3BBH6_12050

12. (3R)-3-Hydroxyoctanoyl-[acyl-carrier-protein]:NADP+ oxidoreductase, EC 1.1.1.100, 2.3.1.85, 2.3.1.86
   NADP + (R)-3-Hydroxyoctanoyl-[acyl-carrier protein] <-> NADPH + H+ + 3-oxooctanoyl-acp  (cytosol)
   Genes: bha:BH0932 or oaq:DZC78_07250 or cgh:CGC50_04320 or cgh:CGC50_12710

13. Acetoacetyl-[Acyl-Carrier Protein] Synthase, EC 2.3.1.179, 2.3.1.180, 2.3.1.41
   Acetyl-ACP + Malonyl-acyl-carrierprotein- <-> Acetoacetyl-ACP + CO2 + ACP  (cytosol)
   Genes: cgh:CGC50_07230 or bdh:GV66_06750 or cgh:CGC50_06795 or aalg:AREALGSMS7_02721 or cgh:CGC50_07610 or cgh:CGC50_05870 or cgh:CGC50_08620 or aok:A3BBH6_12050

14. (3R)-3-Hydroxybutanoyl-[acyl-carrier protein]:NADP+ oxidoreductase, EC 1.1.1.100, 2.3.1.85, 2.3.1.86
   NADP + (R)-3-Hydroxybutanoyl-[acyl-carrier protein] <-> NADPH + Acetoacetyl-ACP  (cytosol)
   Genes: bha:BH0932 or oaq:DZC78_07250 or cgh:CGC50_04320 or cgh:CGC50_12710

15. 3-oxo-dodecanoyl-[acyl-carrier protein] synthase, EC 2.3.1.179, 2.3.1.180, 2.3.1.41
   Decanoyl-ACP + Malonyl-acyl-carrierprotein- <-> 3-oxododecanoyl-acp + CO2 + ACP  (cytosol)
   Genes: cgh:CGC50_07230 or bdh:GV66_06750 or cgh:CGC50_06795 or aalg:AREALGSMS7_02721 or cgh:CGC50_07610 or cgh:CGC50_05870 or cgh:CGC50_08620 or aok:A3BBH6_12050

16. 3-Oxo-Dodecanoyl-[Acyl-Carrier Protein] Reductase, EC 1.1.1.100, 2.3.1.85, 2.3.1.86
   NADP + D-3-Hydroxydodecanoyl-[acp] <-> NADPH + 3-oxododecanoyl-acp  (cytosol)
   Genes: bha:BH0932 or oaq:DZC78_07250 or cgh:CGC50_04320 or cgh:CGC50_12710

17. 3-Oxoacyl-[Acyl-Carrier-Protein] Synthase Homolog, EC 2.3.1.-, 2.3.1.179, 2.3.1.41
   hexadecanoyl-acp + H+ + Malonyl-acyl-carrierprotein- <-> 3-Oxostearoyl-[acp] + CO2 + ACP  (cytosol)
   Genes: cgh:CGC50_07230 or bdh:GV66_06750 or cgh:CGC50_06795 or aalg:AREALGSMS7_02721 or cgh:CGC50_07610 or cgh:CGC50_05870 or cgh:CGC50_08620 or aok:A3BBH6_12050

18. Fatty-Acyl-Acp Hydrolase (N-C8:0), EC 3.1.2.-, 3.1.2.14
   H2O + Octanoyl-ACP <-> octanoate + H+ + ACP  (cytosol)
   Genes: cgh:CGC50_07720

19. Fatty-Acyl-Acp Hydrolase (N-C10:0), EC 3.1.2.-, 3.1.2.14
   H2O + Decanoyl-ACP <-> Decanoate + H+ + ACP  (cytosol)
   Genes: cgh:CGC50_07720

20. 3.1.2.21-RXN, EC 3.1.2.14
   H2O + Dodecanoyl-ACP <-> ddca + H+ + ACP  (cytosol)
   Genes: cgh:CGC50_07720

21. acetyl-CoA:[acyl-carrier-protein] S-acetyltransferase, EC 2.3.1.179, 2.3.1.180, 2.3.1.38
   Acetyl-CoA + ACP <-> CoA + Acetyl-ACP  (cytosol)

22. Acyl-Coenzyme A Ligase, EC 6.2.1.3
   Palmitate + ATP + CoA -> Palmitoyl-CoA + PPi + AMP + H+  (cytosol)
   Genes: tdn:Suden_1232 or cgh:CGC50_02145 or bli:BL01325 or pmx:PERMA_1167 or cgh:CGC50_10600

23. Fatty-Acid Synthase, EC 2.3.1.85, 2.3.1.86, 4.2.1.58
   (R)-3-Hydroxyoctanoyl-[acyl-carrier protein] <-> (2E)-Octenoyl-[acp] + H2O  (cytosol)
   Genes: cspu:CGC55_09175 or cgh:CGC50_03060 or cgh:CGC50_10635 or cspu:CGC55_09180

24. Enoyl-[Acyl-Carrier-Protein] Reductase (Nadph) (N-C8:0), EC 1.3.1.10, 1.3.1.39, 2.3.1.85
   NADPH + H+ + (2E)-Octenoyl-[acp] <-> NADP + Octanoyl-ACP  (cytosol)
   Genes: cgh:CGC50_12120

25. Trans Oct-2-Enoyl-[Acp] Reductase, EC 1.3.1.9, 2.3.1.86
   NAD + Octanoyl-ACP <-> NADH + H+ + (2E)-Octenoyl-[acp]  (cytosol)
   Genes: cgh:CGC50_12120 or cgh:CGC50_13495

26. Fatty-Acid Synthase, EC 2.3.1.85, 2.3.1.86, 4.2.1.58
   D-3-Hydroxyhexanoyl-[acp] <-> (2E)-Hexenoyl-[acp] + H2O  (cytosol)
   Genes: cspu:CGC55_09175 or cgh:CGC50_03060 or cgh:CGC50_10635 or cspu:CGC55_09180

27. Enoyl-[Acyl-Carrier-Protein] Reductase (Nadph) (N-C6:0), EC 1.3.1.10, 1.3.1.39, 2.3.1.85
   NADPH + H+ + (2E)-Hexenoyl-[acp] <-> NADP + Hexanoyl-ACP  (cytosol)
   Genes: cgh:CGC50_12120

28. Trans Hex-2-Enoyl-[Acp]-Reductase, EC 1.3.1.9, 2.3.1.86
   NAD + Hexanoyl-ACP <-> NADH + H+ + (2E)-Hexenoyl-[acp]  (cytosol)
   Genes: cgh:CGC50_12120 or cgh:CGC50_13495

29. Fatty-Acid Synthase, EC 2.3.1.85, 2.3.1.86, 4.2.1.58
   (R)-3-Hydroxydecanoyl-[acyl-carrier protein] <-> (2E)-Decenoyl-[acp] + H2O + H+  (cytosol)
   Genes: cspu:CGC55_09175 or cgh:CGC50_03060 or cgh:CGC50_10635 or cspu:CGC55_09180

30. 2enoyl-acp reductase (c10:0), EC 1.3.1.9, 2.3.1.86
   NAD + Decanoyl-ACP <-> NADH + 2 H+ + (2E)-Decenoyl-[acp]  (cytosol)
   Genes: cgh:CGC50_12120 or cgh:CGC50_13495

31. Enoyl-[Acyl-Carrier-Protein] Reductase (Nadph) (N-C10:0), EC 1.3.1.10, 2.3.1.85
   NADPH + 2 H+ + (2E)-Decenoyl-[acp] <-> NADP + Decanoyl-ACP  (cytosol)
   Genes: cgh:CGC50_12120

32. Crotonoyl-[Acyl-Carrier-Protein] Hydratase, EC 4.2.1.58
   (R)-3-Hydroxybutanoyl-[acyl-carrier protein] <-> But-2-enoyl-[acyl-carrier protein] + H2O  (cytosol)
   Genes: cspu:CGC55_09175 or cgh:CGC50_03060 or cgh:CGC50_10635 or cspu:CGC55_09180

33. 2enoyl-acp reductase (c4:0), EC 1.3.1.9, 2.3.1.86
   NAD + Butyryl-ACP <-> NADH + 2 H+ + But-2-enoyl-[acyl-carrier protein]  (cytosol)
   Genes: cgh:CGC50_12120 or cgh:CGC50_13495

34. Enoyl-[Acyl-Carrier-Protein] Reductase (Nadph) (N-C4:0), EC 1.3.1.10
   NADPH + 2 H+ + But-2-enoyl-[acyl-carrier protein] <-> NADP + Butyryl-ACP  (cytosol)
   Genes: cgh:CGC50_12120

35. Fatty-Acid Synthase, EC 2.3.1.85, 2.3.1.86, 4.2.1.58
   D-3-Hydroxydodecanoyl-[acp] <-> (2E)-Dodecenoyl-[acp] + H2O  (cytosol)
   Genes: cspu:CGC55_09175 or cgh:CGC50_03060 or cgh:CGC50_10635 or cspu:CGC55_09180

36. Trans Dodec-2-Enoyl-[Acp] Reductase, EC 1.3.1.9, 2.3.1.86
   NAD + Dodecanoyl-ACP <-> NADH + 2 H+ + (2E)-Dodecenoyl-[acp]  (cytosol)
   Genes: cgh:CGC50_12120 or cgh:CGC50_13495

37. Enoyl-[Acyl-Carrier-Protein] Reductase (Nadph) (N-C12:0), EC 1.3.1.10, 1.3.1.39, 2.3.1.85
   NADPH + 2 H+ + (2E)-Dodecenoyl-[acp] <-> NADP + Dodecanoyl-ACP  (cytosol)
   Genes: cgh:CGC50_12120

38. Fatty-Acid Synthase, EC 2.3.1.85, 2.3.1.86, 4.2.1.59
   HMA <-> (2E)-Tetradecenoyl-[acp] + H2O  (cytosol)
   Genes: cspu:CGC55_09175 or cgh:CGC50_03060 or cgh:CGC50_10635 or cspu:CGC55_09180

39. C-acyltransferase(decarboxylating, oxoacyl- and enoyl-reducing), EC 1.3.1.9, 2.3.1.86
   NAD + Myristoyl-ACP <-> NADH + 2 H+ + (2E)-Tetradecenoyl-[acp]  (cytosol)
   Genes: cgh:CGC50_12120 or cgh:CGC50_13495

40. C-acyltransferase(decarboxylating, oxoacyl- and enoyl-reducing and, EC 1.3.1.10, 2.3.1.85
   NADP + Myristoyl-ACP <-> NADPH + 2 H+ + (2E)-Tetradecenoyl-[acp]  (cytosol)
   Genes: cgh:CGC50_12120

41. Fatty-Acid Synthase, EC 2.3.1.85, 2.3.1.86, 4.2.1.61
   R-3-hydroxypalmitoyl-acyl-carrierprotein- + 2 H+ <-> (2E)-Hexadecenoyl-[acp] + H2O  (cytosol)
   Genes: cspu:CGC55_09175 or cgh:CGC50_03060 or cgh:CGC50_10635 or cspu:CGC55_09180

42. Hexadecanoyl-[Acyl-Carrier Protein:Malonyl-Coa, EC 1.3.1.10, 2.3.1.85
   NADPH + H+ + (2E)-Hexadecenoyl-[acp] <-> NADP + hexadecanoyl-acp  (cytosol)
   Genes: cgh:CGC50_12120

43. 2enoyl-acp reductase (c16:0), EC 1.3.1.9, 2.3.1.86
   NAD + hexadecanoyl-acp <-> NADH + H+ + (2E)-Hexadecenoyl-[acp]  (cytosol)
   Genes: cgh:CGC50_12120 or cgh:CGC50_13495

Genes: cgh:CGC50_07230, bdh:GV66_06750, cgh:CGC50_06795, aalg:AREALGSMS7_02721, cgh:CGC50_07610, cgh:CGC50_05870, cgh:CGC50_08620, aok:A3BBH6_12050, cgh:CGC50_02860, cgh:CGC50_04940, cgh:CGC50_01775, cgh:CGC50_02855, cgh:CGC50_07720, tdn:Suden_1232, cgh:CGC50_02145, bli:BL01325, pmx:PERMA_1167, cgh:CGC50_10600, cspu:CGC55_09175, cgh:CGC50_03060, cgh:CGC50_10635, cspu:CGC55_09180, cgh:CGC50_12120, cgh:CGC50_13495, bha:BH0932, oaq:DZC78_07250, cgh:CGC50_04320, cgh:CGC50_12710, cgh:CGC50_02995

Subsystem: Fatty acid biosynthesis